One subsystem of SRR9222331.asm1 (Gibbons-Lab/2021_microbiome_course_data), a genome-scale metabolic model of an organism or community that the file does not name: 33 reactions.
The model file names no subsystems; reactions are grouped by the subsystem or pathway that their identifiers have in BiGG, VMH, KEGG or MetaCyc, so a group may be only a fragment of its pathway.

1. 1,4-alpha-D-glucan transport via diffusion (extracellular to periplasm) irreversible, EC 2.4.1.161
   1,4-alpha-D-glucan [extracellular space] => 1,4-alpha-D-glucan [periplasm]

2. 2 5 diketo D gluconate transport via diffusion  extracellular to periplasm
   2,5-diketo-D-gluconate [extracellular space] <=> 2,5-diketo-D-gluconate [periplasm]

3. P-aminobenzoyl glutamate transport via diffusion (extracellular to periplasm)
   4-aminobenzoyl-glutamate [extracellular space] <=> 4-aminobenzoyl-glutamate [periplasm]

4. Ai2 transport, outer membrane
   (2R,4S)-2-methyl-2,3,3,4-tetrahydroxytetrahydrofuran [extracellular space] <=> (2R,4S)-2-methyl-2,3,3,4-tetrahydroxytetrahydrofuran [periplasm]

5. L Alaninylhistidine transport via diffusion  extracellular to periplasm
   L alaninylhistidine [extracellular space] <=> L alaninylhistidine [periplasm]

6. L Alaninylleucine transport via diffusion  extracellular to periplasm
   L alaninylleucine [extracellular space] <=> L alaninylleucine [periplasm]

7. L Alaninylthreonine transport via diffusion  extracellular to periplasm
   L alaninylthreonine [extracellular space] <=> L alaninylthreonine [periplasm]

8. L Alaninyltryptophan transport via diffusion  extracellular to periplasm
   L alaninyltryptophan [extracellular space] <=> L alaninyltryptophan [periplasm]

9. Benzoate transport via diffusion (extracellular to periplasm)
   Benzoate [extracellular space] <=> Benzoate [periplasm]

10. L Carnosine transport via diffusion  extracellular to periplasm
   L-Carnosine [extracellular space] <=> L-Carnosine [periplasm]

11. Co transport via diffusion (extracellular to periplasm)
   Carbon monoxide [extracellular space] <=> Carbon monoxide [periplasm]
   Genes: none (spontaneous)

12. Creatine transport via diffusion  extracellular to periplasm
   Creatine cytosol [extracellular space] <=> Creatine cytosol [periplasm]

13. FAD transport, outer membrane
   FAD [periplasm] <=> FAD [extracellular space]

14. Ferric-dicitrate transport via ton system (extracellular)
   Fe(III)dicitrate [extracellular space] + H+ [periplasm] => Fe(III)dicitrate [periplasm] + H+ [cytosol]

15. Fe-enterobactin transport via ton system (extracellular)
   Fe-enterobactin [extracellular space] + H+ [periplasm] => Fe-enterobactin [periplasm] + H+ [cytosol]

16. FMN transport, outer membrane
   FMN C17H19N4O9P [periplasm] <=> FMN C17H19N4O9P [extracellular space]

17. L Glycinylglutamine transport via diffusion  extracellular to periplasm
   L glycinylglutamine [extracellular space] <=> L glycinylglutamine [periplasm]

18. L Histidinylglycine transport via diffusion  extracellular to periplasm
   L glycinylglutamate [extracellular space] <=> L glycinylglutamate [periplasm]

19. L Glycinylglycine transport via diffusion  extracellular to periplasm
   Glycylglycine [extracellular space] <=> Glycylglycine [periplasm]

20. L Glycinylmethionine transport via diffusion  extracellular to periplasm
   L Glycinylmethionine [extracellular space] <=> L Glycinylmethionine [periplasm]

21. L GlyPhe transport via diffusion  extracellular to periplasm
   Glycylphenylalanine [extracellular space] <=> Glycylphenylalanine [periplasm]

22. L Glycinylserine transport via diffusion  extracellular to periplasm
   L glycinylserine [extracellular space] <=> L glycinylserine [periplasm]

23. Bicarbonate transport via diffusion (extracellular to periplasm)
   Bicarbonate [extracellular space] <=> Bicarbonate [periplasm]

24. L Histidinylglycine transport via diffusion  extracellular to periplasm
   L histidinylglycine [extracellular space] <=> L histidinylglycine [periplasm]

25. L Histidinylhistidine transport via diffusion  extracellular to periplasm
   L histidinylhistidine [extracellular space] <=> L histidinylhistidine [periplasm]

26. Indole 3 acetate transport  exterior
   Indole 3 acetate [periplasm] <=> Indole 3 acetate [extracellular space]

27. Leucylleucine transport via diffusion  extracellular to periplasm
   Leucylleucine [extracellular space] <=> Leucylleucine [periplasm]

28. MaltoseMaltotriose transport via diffusion (extracellular to periplasm) irreversible
   Maltose [extracellular space] => Maltose [periplasm]

29. Nitrogen exchange, diffusion (extra-organism to periplasm)
   Nitrogen [extracellular space] <=> Nitrogen [periplasm]

30. Phenylethanol transport difusion
   Phenylethyl alcohol [extracellular space] <=> Phenylethyl alcohol [periplasm]

31. Salmochelin S4 Fe III transport via ton system extracellular
   H+ [periplasm] + Salmochelin-S4-Fe-III [extracellular space] => H+ [cytosol] + Salmochelin-S4-Fe-III [periplasm]

32. Trinitrotoluene transport via diffusion  extracellular to periplasm  irreversible
   2 4 6 Trinitrotoluene [extracellular space] => 2 4 6 Trinitrotoluene [periplasm]

33. Uridine transport via diffusion (extracellular to periplasm)
   Uridine [extracellular space] <=> Uridine [periplasm]

Subsystem: Transport, Outer Membrane